One subsystem of 1218173.9 (emmamglass/ProbioticsAndWomensHealth), a genome-scale metabolic model of Alkalihalobacillus alcalophilus ATCC 27647 = CGMCC 1.3604: 4 reactions and 18 genes.
The model file names no subsystems; reactions are grouped by the subsystem or pathway that their identifiers have in BiGG, VMH, KEGG or MetaCyc, so a group may be only a fragment of its pathway.
The model names genes by KEGG entries, such as eat:EAT1b_2794. These are probably homologs, not this organism's own genes.

- Inositol 3-phosphate + H2O -> Phosphate + L-Inositol in the cytosol. Myo-Inositol-1(Or 4)-Monophosphatase (EC 3.1.3.25), encoded by eat:EAT1b_2794 or bkw:BkAM31D_15575.
- NAD + L-Inositol <-> 2-Inosose + NADH + H+ in the cytosol. myo-Inositol:NAD+ 2-oxidoreductase (EC 1.1.1.18), encoded by has:Halsa_0171 or psyh:D0S48_10475 or kpf:IX53_05870 or lao:AOX59_17155 or muh:HYN43_022425.
- ATP + D-Glucose <-> ADP + H+ + D-glucose-6-phosphate in the cytosol. Hexokinase (EC 2.7.1.1, 2.7.1.2), encoded by myl:C3E77_01360 or lsp:Bsph_1259 or bph:Bphy_0625 or ptx:ABW99_20025 or aqt:FN924_15425 or bco:Bcell_0286 or vne:CFK40_03750 or psyo:PB01_10045 or hor:Hore_16050 or bkw:BkAM31D_05750.
- Streptomycin + ATP <-> Streptomycin 6-phosphate + ADP + H+ in the cytosol. ATP:streptomycin 6-phosphotransferase (EC 2.7.1.72), encoded by sale:EPH95_08895.

Subsystem: Streptomycin biosynthesis